One subsystem of SRR9206008.asm1 (Gibbons-Lab/2021_microbiome_course_data), a genome-scale metabolic model of an organism or community that the file does not name: 3 reactions and 4 genes.
The model file names no subsystems; reactions are grouped by the subsystem or pathway that their identifiers have in BiGG, VMH, KEGG or MetaCyc, so a group may be only a fragment of its pathway.

1. Anthranilate synthase 2, EC 4.1.3.27
   Chorismate + Ammonium -> Anthranilate + H2O + H+ + Pyruvate  (cytosol)
   Genes: k141_34_76 or k141_34_77 or (k141_34_76 and k141_34_77)
   KEGG R00985; MetaNetX MNXR95844

2. L-Arogenate hydro-lyase, EC 4.2.1.51, 4.2.1.91
   L-Arogenate -> CO2 + H2O + L-Phenylalanine  (cytosol)
   Genes: k141_50_14
   Rhea 12536, 12537; KEGG R00691; MetaNetX MNXR95958

3. Quinate dehydrogenase  NADP
   NADP+ + Quinate <-> 3-Dehydroquinate + H+ + NADPH  (cytosol)
   Genes: k141_33_230

Subsystem: Phenylalanine, tyrosine and tryptophan biosynthesis